One subsystem of Lactobacillus plantarum strain P62 (Tjmoutinho/Lactobacillus), a genome-scale metabolic model of Lactiplantibacillus plantarum: 3 reactions and 8 genes.
The model file names no subsystems; reactions are grouped by the subsystem or pathway that their identifiers have in BiGG, VMH, KEGG or MetaCyc, so a group may be only a fragment of its pathway.

1. ATP:glycerol 3-phosphotransferase, EC 2.7.1.30
   ATP + Glycerol <=> ADP + H+ + Glycerol-3-phosphate  (cytosol)
   Genes: 1590_._331_._peg_._1539 or 1590_._331_._peg_._1779

2. Glycerol:NAD+ oxidoreductase, EC 1.1.1.-, 1.1.1.1, 1.1.1.21
   NAD + Glycerol <=> NADH + H+ + D-Glyceraldehyde  (cytosol)
   Genes: 1590_._331_._peg_._1155 or 1590_._331_._peg_._1822 or 1590_._331_._peg_._209 or 1590_._331_._peg_._2629 or 1590_._331_._peg_._661

3. propane-1,3-diol:NAD+ 1-oxidoreductase, EC 1.1.1.202
   NAD + 1,3-Propanediol <=> NADH + H+ + 3-Hydroxypropanal  (cytosol)
   Genes: 1590_._331_._peg_._1156 or 1590_._331_._peg_._1156

Subsystem: Glycerolipid metabolism